Cardiolipin Biosynthesis CL(13:0/i-13:0/18:0/25:0) (SMP0197082)

Organism: Homo sapiens
Category: Metabolite Pathway / Metabolic

Description
Cardiolipin (CL) is an important component of the inner mitochondrial membrane where it constitutes about 20% of the total lipid composition. It is essential for the optimal function of numerous enzymes that are involved in mitochondrial energy metabolism (Wikipedia). Cardiolipin biosynthesis occurs mainly in the mitochondria, but there also exists an alternative synthesis route for CDP-diacylglycerol that takes place in the endoplasmic reticulum. This second route may supplement this pathway. All membrane-localized enzymes are coloured dark green in the image. First, dihydroxyacetone phosphate (or glycerone phosphate) from glycolysis is used by the cytosolic enzyme glycerol-3-phosphate dehydrogenase [NAD(+)] to synthesize sn-glycerol 3-phosphate. Second, the mitochondrial outer membrane enzyme glycerol-3-phosphate acyltransferase esterifies an acyl-group to the sn-1 position of sn-glycerol 3-phosphate to form 1-acyl-sn-glycerol 3-phosphate (lysophosphatidic acid or LPA). Third, the enzyme 1-acyl-sn-glycerol-3-phosphate acyltransferase converts LPA into phosphatidic acid (PA or 1,2-diacyl-sn-glycerol 3-phosphate) by esterifying an acyl-group to the sn-2 position of the glycerol backbone. PA is then transferred to the inner mitochondrial membrane to continue cardiolipin synthesis. Fourth, magnesium-dependent phosphatidate cytidylyltransferase catalyzes the conversion of PA into CDP-diacylglycerol. Fifth, CDP-diacylglycerol--glycerol-3-phosphate 3-phosphatidyltransferase synthesizes phosphatidylglycerophosphate (PGP). Sixth, phosphatidylglycerophosphatase and protein-tyrosine phosphatase dephosphorylates PGP to form phosphatidylglycerol (PG). Last, cardiolipin synthase catalyzes the synthesis of cardiolipin by transferring a phosphatidyl group from a second CDP-diacylglycerol to PG. It requires a divalent metal cation cofactor.

Reactions among these elements
1. Dihydroxyacetone phosphate + NADH => Glycerol 3-phosphate + NAD; catalysed by Glycerol-3-phosphate dehydrogenase [NAD(+)], cytoplasmic (GPD1)

Proteins
Glycerol-3-phosphate dehydrogenase [NAD(+)], cytoplasmic (GPD1, P21695); 1-Acyl-sn-glycerol-3-phosphate acyltransferase epsilon (AGPAT5, Q9NUQ2); Phosphatidate cytidylyltransferase 2 (CDS2, O95674); CDP-diacylglycerol--glycerol-3-phosphate 3-phosphatidyltransferase, mitochondrial (PGS1, Q32NB8); Phosphatidylglycerophosphatase and protein-tyrosine phosphatase 1 (PTPMT1, Q8WUK0); Cardiolipin synthase (CRLS1, Q9UJA2); Glycerol-3-phosphate acyltransferase

Genes in the diagram
GPAM

Metabolites
CDP-DG(18:0/25:0); Coenzyme A; Cytidine monophosphate; Cytidine triphosphate; Dihydroxyacetone phosphate; Glycerol 3-phosphate; Hydrogen Ion; Isotridecanoyl-CoA; NAD; NADH; PG(16:0/16:0); Phosphate; Pyrophosphate; Tridecanoyl-CoA; Water

References
PMID 16678169, PMID 21173190, PMID 22409430, PMID 18238778, PMID 16460752, PMID 24549054, PMID 7772607, PMID 14702039, PMID 17974005